PWY-8017-2 in an organism or community that the file does not name
Subsystem of filtered-Reactions.tbl (DriesClose/Validation-PaRMMoSaHN), a genome-scale metabolic model of an organism or community that the file does not name. It holds 12 reactions and 7 genes.

1. L-Tryptophan:2-oxoglutarate aminotransferase, EC 2.6.1.1, 2.6.1.57, 2.6.1.27
   2-Oxoglutarate + L-Tryptophan ⇌ L-Glutamate + Indolepyruvate  (cytosol)
   Genes: EGBHEG_09735 or EGBHEG_10665

2. 5-Hydroxy-L-tryptophan:2-oxoglutarate aminotransferase, EC 2.6.1.1, 2.6.1.57, 2.6.1.27
   2-Oxoglutarate + 5-Hydroxy-L-tryptophan ⇌ L-Glutamate + 5-Hydroxyindolepyruvate  (cytosol)
   Genes: EGBHEG_09735 or EGBHEG_10665

3. Indolelactate:NAD+ oxidoreductase, EC 1.1.1.110, 1.1.1.222
   NAD + Indolelactate ⇌ H+ + NADH + Indolepyruvate  (cytosol)
   Genes: EGBHEG_21415

4. Phenyllactate:NAD+ oxidoreductase, EC 1.1.1.110, 1.1.1.222
   NAD + PLCT ⇌ H+ + NADH + Phenylpyruvate  (cytosol)
   Genes: EGBHEG_21415

5. Phenyllactate:NADP+ oxidoreductase, EC 1.1.1.110, 1.1.1.222
   NADP + PLCT ⇌ H+ + NADPH + Phenylpyruvate  (cytosol)
   Genes: EGBHEG_21415

6. 4-hydroxyphenyllactate:NAD+ oxidoreductase, EC 1.1.1.110, 1.1.1.222
   NAD + HPL ⇌ H+ + NADH + p-hydroxyphenylpyruvate  (cytosol)
   Genes: EGBHEG_21415

7. (R)-3-(4-hydroxyphenyl)lactate:NAD+ 2-oxidoreductase, EC 1.1.1.110, 1.1.1.222
   NAD + (R)-3-(4-Hydroxyphenyl)lactate ⇌ H+ + NADH + p-hydroxyphenylpyruvate  (cytosol)
   Genes: EGBHEG_21415

8. 4-Hydroxyphenyllactate:NADP+ oxidoreductase, EC 1.1.1.110, 1.1.1.222
   NADP + HPL ⇌ H+ + NADPH + p-hydroxyphenylpyruvate  (cytosol)
   Genes: EGBHEG_21415

9. (R)-3-(4-hydroxyphenyl)lactate:NADP+ 2-oxidoreductase, EC 1.1.1.110, 1.1.1.222
   NADP + (R)-3-(4-Hydroxyphenyl)lactate ⇌ H+ + NADPH + p-hydroxyphenylpyruvate  (cytosol)
   Genes: EGBHEG_21415

10. 3-(aryl)acrylate reductase, EC 1.3.8.15
   ETF-Reduced + (E)-Cinnamate → H+ + ETF-Oxidized + Phenylpropanoate  (cytosol)
   Genes: EGBHEG_05725 or EGBHEG_11625 or EGBHEG_14245 or EGBHEG_23550

11. 3-(aryl)acrylate reductase, EC 1.3.8.15
   ETF-Reduced + (2E)-3-(1H-indol-3-yl)prop-2-enoate → H+ + ETF-Oxidized + 3-(1H-indol-3-yl)propanoate  (cytosol)
   Genes: EGBHEG_05725 or EGBHEG_11625 or EGBHEG_14245 or EGBHEG_23550

12. 3-(aryl)acrylate reductase, EC 1.3.8.15
   ETF-Reduced + 4-Coumarate → H+ + ETF-Oxidized + Phloretate  (cytosol)
   Genes: EGBHEG_05725 or EGBHEG_11625 or EGBHEG_14245 or EGBHEG_23550

Genes: EGBHEG_09735, EGBHEG_10665, EGBHEG_21415, EGBHEG_05725, EGBHEG_11625, EGBHEG_14245, EGBHEG_23550